571.376 (emmamglass/ProbioticsAndWomensHealth): Terpenoid backbone biosynthesis
Organism: Klebsiella oxytoca
11 reactions and 12 genes.
The model file names no subsystems; reactions are grouped by the subsystem or pathway that their identifiers have in BiGG, VMH, KEGG or MetaCyc, so a group may be only a fragment of its pathway.
The model names genes by KEGG entries, such as koe:A225_4370. These are probably homologs, not this organism's own genes.

- 2-C-methyl-D-erythritol2-4-cyclodiphosphate + 2 Reducedferredoxin + 2 H+ <=> 1-Hydroxy-2-methyl-2-butenyl 4-diphosphate + 2 Oxidizedferredoxin + H2O in the cytosol. (E)-4-hydroxy-3-methylbut-2-en-1-yl-diphosphate:oxidized ferredoxin (EC 1.17.7.1), encoded by koe:A225_4370.
- NADH + H+ + 1-Hydroxy-2-methyl-2-butenyl 4-diphosphate => DMAPP + H2O + NAD in the cytosol. (E)-4-hydroxy-3-methylbut-2-en-1-yl diphosphate reductase (EC 1.17.1.2), encoded by sth:STH1670 or kox:KOX_10545.
- Isopentenyldiphosphate + DMAPP => PPi + H+ + Geranyldiphosphate in the cytosol. (2E,6E)-farnesyl diphosphate synthetase (EC 2.5.1.1), encoded by kox:KOX_12610.
- Geranyldiphosphate + Isopentenyldiphosphate => Farnesyldiphosphate + PPi + H+ in the cytosol. (2E,6E)-farnesyl diphosphate synthase (EC 2.5.1.10), encoded by kox:KOX_12610.
- 5 Isopentenyldiphosphate + Farnesyldiphosphate => 5 PPi + 5 H+ + Farnesylfarnesylgeraniol in the cytosol. (2E,6E)-Farnesyl-Diphosphate:Isopentenyl-Diphosphate Farnesyltranstransferase (Adding 5 Isopentenyl Units) (EC 2.5.1.90), encoded by kox:KOX_03740.
- Isopentenyldiphosphate <=> DMAPP in the cytosol. Isopentenylpyrophosphate Isomerase (EC 5.3.3.2), encoded by kll:BJF97_24550 or fmr:Fuma_04616.
- NADPH + H+ + 1-Hydroxy-2-methyl-2-butenyl 4-diphosphate => H2O + NADP + Isopentenyldiphosphate in the cytosol. (E)-4-hydroxy-3-methylbut-2-en-1-yl diphosphate reductase (EC 1.17.1.2), encoded by sth:STH1670 or kox:KOX_10545.
- 7 Isopentenyldiphosphate + trans,trans,cis-Geranylgeranyl diphosphate => 7 PPi + 7 H+ + Bactoprenyl diphosphate in the cytosol. Di-Trans,Poly-Cis-Decaprenyl-Diphosphate:Isopentenyl-Diphosphate (EC 2.5.1.31), encoded by kox:KOX_11470.
- CMP + 2-C-methyl-D-erythritol2-4-cyclodiphosphate => 2-phospho-4--cytidine5-diphospho-2-C-methyl-D-erythritol in the cytosol. 2-C-methyl-D-erythritol 2,4-cyclodiphosphate synthase (EC 4.6.1.12), encoded by kox:KOX_01055.
- 4--cytidine5-diphospho-2-C-methyl-D-erythritol + ATP <=> ADP + H+ + 2-phospho-4--cytidine5-diphospho-2-C-methyl-D-erythritol in the cytosol. Cdp-Me Kinase (EC 2.7.1.148), encoded by rhd:R2APBS1_0952 or kox:KOX_23200.
- 2-C-methyl-D-erythritol4-phosphate + NADP <=> NADPH + H+ + 1-deoxy-D-xylulose5-phosphate in the cytosol. 1-Deoxy-D-xylulose-5-phosphate isomeroreductase (EC 1.1.1.267), encoded by kox:KOX_11465.

Genes: kox:KOX_11470, koe:A225_4370, sth:STH1670, kox:KOX_10545, kox:KOX_12610, kox:KOX_01055, kll:BJF97_24550, fmr:Fuma_04616, rhd:R2APBS1_0952, kox:KOX_23200, kox:KOX_11465, kox:KOX_03740